One subsystem of Path2Models BMID000000142832, a genome-scale metabolic model of Cyanobacterium aponinum (strain PCC 10605): 7 reactions and 10 genes.
The model assigns no subsystems; reactions are grouped by the KEGG pathway of their KEGG reaction, so a group may be only a fragment of its pathway. Arrows are two-way because the pipeline did not curate directions.

1. ATP:D-glucose 6-phosphotransferase, EC 2.7.1.1, 2.7.1.2
   H(+) + beta-D-glucose 6-phosphate(2-) + ADP <-> ATP + D-glucopyranose  (intracellular)
   Genes: Cyan10605_1585 or Cyan10605_2845

2. 1D-myo-Inositol 3-phosphate phosphohydrolase, EC 3.1.3.25
   H2O + 1D-myo-inositol 3-phosphate(2-) <-> myo-inositol + phosphate  (intracellular)
   Genes: Cyan10605_0148 or Cyan10605_0475

3. dTDP-6-deoxy-L-talose:NADP+ 4-oxidoreductase, EC 1.1.1.133, 1.1.1.134
   H(+) + dTDP-4-dehydro-6-deoxy-L-mannose(2-) + NADPH <-> NADP(+) + dTDP-6-deoxy-beta-L-mannose  (intracellular)
   Genes: Cyan10605_0955

4. dTDP-4-dehydro-6-deoxy-D-glucose 3,5-epimerase, EC 5.1.3.13
   dTDP-4-dehydro-6-deoxy-L-mannose(2-) <-> dTDP-4-dehydro-6-deoxy-alpha-D-glucose  (intracellular)
   Genes: Cyan10605_1793

5. dTDPglucose 4,6-hydro-lyase, EC 4.2.1.46
   H2O + dTDP-4-dehydro-6-deoxy-alpha-D-glucose <-> dTDP-alpha-D-glucose  (intracellular)
   Genes: Cyan10605_0544 or Cyan10605_3290

6. dTTP:alpha-D-glucose-1-phosphate thymidylyltransferase, EC 2.7.7.24, 2.7.7.33
   H(+) + diphosphate(3-) + dTDP-alpha-D-glucose <-> H(+) + dTTP(3-) + alpha-D-glucose 1-phosphate(2-)  (intracellular)
   Genes: Cyan10605_1786

7. alpha-D-Glucose 1-phosphate 1,6-phosphomutase, EC 5.4.2.2, 5.4.2.5
   beta-D-glucose 6-phosphate(2-) <-> alpha-D-glucose 1-phosphate(2-)  (intracellular)
   Genes: Cyan10605_2652

Subsystem: Streptomycin biosynthesis